Lactobacillus heilongjiangensis DSM 28069 (Tjmoutinho/Lactobacillus): Drug metabolism - cytochrome P450
Organism: Companilactobacillus heilongjiangensis
3 reactions and 3 genes.
The model file names no subsystems; reactions are grouped by the subsystem or pathway that their identifiers have in BiGG, VMH, KEGG or MetaCyc, so a group may be only a fragment of its pathway.

- NAD + 4-Hydroxy-5-phenyltetrahydro-1,3-oxazin-2-one ⇌ NADH + H+ + 5-Phenyl-1,3-oxazinane-2,4-dione in the cytosol. 4-hydroxy-5-phenyltetrahydro-1,3-oxazin-2-one:NAD+ oxidoreductase (EC 1.1.1.1), encoded by 1074467_._3_._peg_._1111 or 1074467_._3_._peg_._1404 or 1074467_._3_._peg_._468.
- NADH + H+ + Aldophosphamide ⇌ NAD + Alcophosphamide in the cytosol. alcophosphamide:NAD+ oxidoreductase (EC 1.1.1.1), encoded by 1074467_._3_._peg_._1111 or 1074467_._3_._peg_._1404 or 1074467_._3_._peg_._468.
- NAD + 2-Phenyl-1,3-propanediol monocarbamate ⇌ NADH + H+ + 3-Carbamoyl-2-phenylpropionaldehyde in the cytosol. 2-phenyl-1,3-propanediol monocarbamate:NAD+ oxidoreductase (EC 1.1.1.1), encoded by 1074467_._3_._peg_._1111 or 1074467_._3_._peg_._1404 or 1074467_._3_._peg_._468.

Genes: 1074467_._3_._peg_._1111, 1074467_._3_._peg_._1404, 1074467_._3_._peg_._468